Purine and Pyrimidine Biosynthesis in Ralstonia pickettii 12J
Subsystem of EMBL GEMs Ralstonia pickettii 12J, a genome-scale metabolic model of Ralstonia pickettii 12J. It holds 22 reactions and 20 genes.
The model file names no subsystems; reactions are grouped by the subsystem or pathway that their identifiers have in BiGG, VMH, KEGG or MetaCyc, so a group may be only a fragment of its pathway.

- L-Aspartate + GTP + IMP → N6-(1,2-Dicarboxyethyl)-AMP + GDP + 2 H+ + Phosphate in the cytosol. Adenylosuccinate synthase (EC 6.3.4.4), encoded by WP_004626326.1.
- N6-(1,2-Dicarboxyethyl)-AMP ⇌ AMP + Fumarate in the cytosol. Adenylsuccinate lyase (EC 4.3.2.2), encoded by WP_004632841.1.
- (S)-2-[5-Amino-1-(5-phospho-D-ribosyl)imidazole-4-carboxamido]succinate ⇌ 5-Amino-1-(5-Phospho-D-ribosyl)imidazole-4-carboxamide + Fumarate in the cytosol. Adenylosuccinate lyase (EC 4.3.2.2), encoded by WP_004632841.1.
- 10-Formyltetrahydrofolate + 5-Amino-1-(5-Phospho-D-ribosyl)imidazole-4-carboxamide ⇌ 5-Formamido-1-(5-phospho-D-ribosyl)imidazole-4-carboxamide + 5,6,7,8-Tetrahydrofolate in the cytosol. Phosphoribosylaminoimidazolecarboxamide formyltransferase (EC 2.1.2.3), encoded by WP_009239118.1.
- H2O + IMP ⇌ 5-Formamido-1-(5-phospho-D-ribosyl)imidazole-4-carboxamide in the cytosol. IMP cyclohydrolase (EC 3.5.4.10), encoded by WP_009239118.1.
- 10-Formyltetrahydrofolate + N1-(5-Phospho-D-ribosyl)glycinamide ⇌ N2-Formyl-N1-(5-phospho-D-ribosyl)glycinamide + H+ + 5,6,7,8-Tetrahydrofolate in the cytosol. Phosphoribosylglycinamide formyltransferase (EC 2.1.2.2), encoded by WP_012436252.1.
- ATP + N2-Formyl-N1-(5-phospho-D-ribosyl)glycinamide + L-Glutamine + H2O → ADP + 2-(Formamido)-N1-(5-phospho-D-ribosyl)acetamidine + L-Glutamate + H+ + Phosphate in the cytosol. Phosphoribosylformylglycinamidine synthase (EC 6.3.5.3), encoded by WP_012435846.1.
- ATP + 2-(Formamido)-N1-(5-phospho-D-ribosyl)acetamidine → ADP + 5-amino-1-(5-phospho-D-ribosyl)imidazole + 2 H+ + Phosphate in the cytosol. Phosphoribosylaminoimidazole synthase (EC 6.3.3.1), encoded by WP_004631708.1.
- L-Aspartate + Carbamoyl phosphate → N-Carbamoyl-L-aspartate + H+ + Phosphate in the cytosol. Aspartate carbamoyltransferase (EC 2.1.3.2), encoded by WP_004629626.1.
- (S)-Dihydroorotate + H2O ⇌ N-Carbamoyl-L-aspartate + H+ in the cytosol. Dihydroorotase (EC 3.5.2.3), encoded by WP_004633200.1 or WP_012435025.1.
- ATP + L-Glutamine + H2O + UTP → ADP + CTP + L-Glutamate + 2 H+ + Phosphate in the cytosol. CTP synthase (glutamine) (EC 6.3.4.2), encoded by WP_012435259.1.
- (S)-Dihydroorotate + Ubiquinone-8 → Orotate + Ubiquinol-8 in the cytosol. Dihydoorotic acid dehydrogenase (quinone8), encoded by WP_024541698.1.
- Orotidine 5'-phosphate + Diphosphate ⇌ Orotate + 5-Phospho-alpha-D-ribose 1-diphosphate in the cytosol. Orotate phosphoribosyltransferase (EC 2.4.2.10), encoded by pyrE [WP_004635818_1].
- L-Glutamine + H2O + 5-Phospho-alpha-D-ribose 1-diphosphate → L-Glutamate + Diphosphate + 5-Phospho-beta-D-ribosylamine in the cytosol. Glutamine phosphoribosyldiphosphate amidotransferase (EC 2.4.2.14), encoded by WP_004634404.1.
- ATP + Glycine + 5-Phospho-beta-D-ribosylamine ⇌ ADP + N1-(5-Phospho-D-ribosyl)glycinamide + H+ + Phosphate in the cytosol. Phosphoribosylglycinamide synthase (EC 6.3.4.13), encoded by WP_009241135.1.
- (S)-Dihydroorotate + Menaquinone 8 → Menaquinol 8 + Orotate in the cytosol. Dihydroorotic acid (menaquinone-8), encoded by WP_024541698.1.
- (S)-Dihydroorotate + O2 → Hydrogen peroxide + Orotate in the cytosol. Dihydoorotic acid dehydrogenase  irreversible (EC 1.3.99.11), encoded by WP_024541698.1.
- H2O + IMP + NAD+ → H+ + NADH + Xanthosine 5'-phosphate in the cytosol. IMP dehydrogenase (EC 1.1.1.205), encoded by WP_012430414.1 or WP_012435470.1.
- ATP + Ammonium + Xanthosine 5'-phosphate → AMP + GMP + 2 H+ + Diphosphate in the cytosol. GMP synthase (EC 6.3.5.2), encoded by WP_012435282.1.
- ATP + L-Glutamine + H2O + Xanthosine 5'-phosphate → AMP + L-Glutamate + GMP + 2 H+ + Diphosphate in the cytosol. GMP synthase (EC 6.3.5.2), encoded by WP_012435282.1 or WP_012435472.1.
- H+ + Orotidine 5'-phosphate → CO2 + UMP in the cytosol. Orotidine-5'-phosphate decarboxylase (EC 4.1.1.23), encoded by WP_012436425.1.
- 5-amino-1-(5-phospho-D-ribosyl)imidazole-4-carboxylate + L-Aspartate + ATP → (S)-2-[5-Amino-1-(5-phospho-D-ribosyl)imidazole-4-carboxamido]succinate + ADP + H+ + Phosphate in the cytosol. Phosphoribosylaminoimidazolesuccinocarboxamide synthase (EC 6.3.2.6), encoded by WP_004636116.1.

Genes: WP_004632841.1, WP_004626326.1, WP_009239118.1, WP_004629626.1, WP_012435259.1, WP_024541698.1, WP_004633200.1, WP_012435025.1, WP_012436252.1, WP_004634404.1, WP_012435282.1, WP_012435472.1, WP_012430414.1, WP_012435470.1, WP_012436425.1, pyrE, WP_009241135.1, WP_004631708.1, WP_004636116.1, WP_012435846.1